2-Oxocarboxylic acid metabolism - Pseudonocardia dioxanivorans
KEGG pathway pdx01210
Organism: Pseudonocardia dioxanivorans (Prokaryotes > Bacteria > Actinomycetota > Pseudonocardia)
Derived from the reference map by orthology, which does not show that the pathway is active here.
Class: Pathway map

2-Oxocarboxylic acids, also called 2-oxo acids and alpha-keto acids, are the most elementary set of metabolites that includes pyruvate (2-oxopropanoate), 2-oxobutanoate, oxaloacetate (2-oxosuccinate) and 2-oxoglutarate. This diagram illustrates the architecture of chain extension and modification reaction modules for 2-oxocarboxylic acids. The chain extension module RM001 is a tricarboxylic pathway where acetyl-CoA derived carbon is used to extend the chain length by one. The chain modification modules RM002 (including RM032) and RM033, together with a reductive amination step (RC00006 or RC00036), generate basic and branched-chain amino acids, respectively. The modification module RM030 is used in the biosynthesis of glucosinolates, a class of plant secondary metabolites, for conversion to oxime followed by addition of thio-glucose moiety. Furthermore, the chain extension from 2-oxoadipate to 2-oxosuberate is followed by coenzyme B biosynthesis in methonogenic archaea.

## Valine/isoleucine biosynthesis, pyruvate => valine / 2-oxobutanoate => isoleucine (module M00019, complete in this genome)
1. Pyruvate => (S)-2-Acetolactate. (S)-2-Acetolactate + CO2 <=> 2 Pyruvate (R00226, EC 2.2.1.6). Catalysed by acetolactate synthase I/II/III large subunit: Psed_1820, Psed_3157, Psed_3705; acetolactate synthase I/III small subunit: Psed_1821.
2. (S)-2-Acetolactate <=> 3-Hydroxy-3-methyl-2-oxobutanoic acid (R05071, EC 1.1.1.86). Catalysed by ketol-acid reductoisomerase: Psed_1822.
3. 3-Hydroxy-3-methyl-2-oxobutanoic acid => (R)-2,3-Dihydroxy-3-methylbutanoate. (R)-2,3-Dihydroxy-3-methylbutanoate + NADP+ <=> 3-Hydroxy-3-methyl-2-oxobutanoic acid + NADPH + H+ (R04440, EC 1.1.1.86). Catalysed by ketol-acid reductoisomerase: Psed_1822.
  Alternative to steps 2-3: (S)-2-Acetolactate => (R)-2,3-Dihydroxy-3-methylbutanoate. (R)-2,3-Dihydroxy-3-methylbutanoate + NADP+ <=> (S)-2-Acetolactate + NADPH + H+ (R04439, EC 1.1.1.86). Catalysed by ketol-acid reductoisomerase: Psed_1822.
4. (R)-2,3-Dihydroxy-3-methylbutanoate => 3-Methyl-2-oxobutanoic acid. (R)-2,3-Dihydroxy-3-methylbutanoate <=> 3-Methyl-2-oxobutanoic acid + H2O (R04441, EC 4.2.1.9). Catalysed by dihydroxy-acid dehydratase: Psed_1818, Psed_3071, Psed_4169.
5. 3-Methyl-2-oxobutanoic acid <=> L-Valine. L-Valine + 2-Oxoglutarate <=> 3-Methyl-2-oxobutanoic acid + L-Glutamate (R01214, EC 2.6.1.42). Catalysed by branched-chain amino acid aminotransferase: Psed_4561.
6. New starting compound: 2-Oxobutanoate => (S)-2-Aceto-2-hydroxybutanoate. Pyruvate + 2-Oxobutanoate <=> (S)-2-Aceto-2-hydroxybutanoate + CO2 (R08648, EC 2.2.1.6). Catalysed by acetolactate synthase I/II/III large subunit: Psed_1820, Psed_3157, Psed_3705; acetolactate synthase I/III small subunit: Psed_1821.
7. (S)-2-Aceto-2-hydroxybutanoate <=> (R)-3-Hydroxy-3-methyl-2-oxopentanoate (R05069, EC 1.1.1.86). Catalysed by ketol-acid reductoisomerase: Psed_1822.
8. (R)-3-Hydroxy-3-methyl-2-oxopentanoate => (R)-2,3-Dihydroxy-3-methylpentanoate. (R)-2,3-Dihydroxy-3-methylpentanoate + NADP+ <=> (R)-3-Hydroxy-3-methyl-2-oxopentanoate + NADPH + H+ (R05068, EC 1.1.1.86). Catalysed by ketol-acid reductoisomerase: Psed_1822.
9. (R)-2,3-Dihydroxy-3-methylpentanoate => (S)-3-Methyl-2-oxopentanoic acid. (R)-2,3-Dihydroxy-3-methylpentanoate <=> (S)-3-Methyl-2-oxopentanoic acid + H2O (R05070, EC 4.2.1.9). Catalysed by dihydroxy-acid dehydratase: Psed_1818, Psed_3071, Psed_4169.
10. (S)-3-Methyl-2-oxopentanoic acid <=> L-Isoleucine. L-Isoleucine + 2-Oxoglutarate <=> (S)-3-Methyl-2-oxopentanoic acid + L-Glutamate (R02199, EC 2.6.1.42). Catalysed by branched-chain amino acid aminotransferase: Psed_4561.

## Citrate cycle, first carbon oxidation, oxaloacetate => 2-oxoglutarate (module M00010, complete in this genome)
1. Oxaloacetate + Acetyl-CoA => Citrate. Citrate + CoA <=> Acetyl-CoA + H2O + Oxaloacetate (R00351, EC 2.3.3.1). Catalysed by citrate synthase: Psed_0610, Psed_0613, Psed_6532.
2. Citrate => Isocitrate. Citrate <=> cis-Aconitate + H2O (R01325, EC 4.2.1.3). Catalysed by aconitate hydratase: Psed_3377. Then: Isocitrate <=> cis-Aconitate + H2O (R01900, EC 4.2.1.3). Catalysed by aconitate hydratase: Psed_3377. Alternatively: Citrate <=> Isocitrate (R01324, EC 4.2.1.3). Catalysed by aconitate hydratase: Psed_3377.
3. Isocitrate => 2-Oxoglutarate. Isocitrate + NADP+ <=> Oxalosuccinate + NADPH + H+ (R01899, EC 1.1.1.42). Catalysed by isocitrate dehydrogenase: Psed_5312. Then: Oxalosuccinate <=> 2-Oxoglutarate + CO2 (R00268, EC 1.1.1.42). Catalysed by isocitrate dehydrogenase: Psed_5312. Alternatively: Isocitrate + NADP+ <=> 2-Oxoglutarate + CO2 + NADPH + H+ (R00267, EC 1.1.1.42). Catalysed by isocitrate dehydrogenase: Psed_5312.

## Ornithine biosynthesis, glutamate => ornithine (module M00028, complete in this genome)
1. L-Glutamate => N-Acetyl-L-glutamate. Acetyl-CoA + L-Glutamate <=> CoA + N-Acetyl-L-glutamate (R00259, EC 2.3.1.1). Catalysed by amino-acid N-acetyltransferase: Psed_4624; glutamate N-acetyltransferase / amino-acid N-acetyltransferase: Psed_3835; N-acetylglutamate synthase: Psed_1008.
2. N-Acetyl-L-glutamate => N-Acetyl-L-glutamate 5-phosphate. ATP + N-Acetyl-L-glutamate <=> ADP + N-Acetyl-L-glutamate 5-phosphate (R02649, EC 2.7.2.8). Catalysed by acetylglutamate kinase: Psed_3834.
3. N-Acetyl-L-glutamate 5-phosphate => N-Acetyl-L-glutamate 5-semialdehyde. N-Acetyl-L-glutamate 5-semialdehyde + Orthophosphate + NADP+ <=> N-Acetyl-L-glutamate 5-phosphate + NADPH + H+ (R03443, EC 1.2.1.38). Catalysed by N-acetyl-gamma-glutamyl-phosphate reductase: Psed_3836.
4. N-Acetyl-L-glutamate 5-semialdehyde => N-Acetylornithine. N-Acetylornithine + 2-Oxoglutarate <=> N-Acetyl-L-glutamate 5-semialdehyde + L-Glutamate (R02283, EC 2.6.1.11). Catalysed by acetylornithine/N-succinyldiaminopimelate aminotransferase: Psed_3833.
5. N-Acetylornithine => L-Ornithine. N-Acetylornithine + L-Glutamate <=> L-Ornithine + N-Acetyl-L-glutamate (R02282, EC 2.3.1.35). Catalysed by glutamate N-acetyltransferase / amino-acid N-acetyltransferase: Psed_3835.

## Leucine biosynthesis, 2-oxoisovalerate => 2-oxoisocaproate (module M00432, complete in this genome)
1. 3-Methyl-2-oxobutanoic acid + Acetyl-CoA => alpha-Isopropylmalate. alpha-Isopropylmalate + CoA <=> Acetyl-CoA + 3-Methyl-2-oxobutanoic acid + H2O (R01213, EC 2.3.3.13). Catalysed by 2-isopropylmalate synthase: Psed_0359.
2. alpha-Isopropylmalate => (2R,3S)-3-Isopropylmalate. alpha-Isopropylmalate <=> 2-Isopropylmaleate + H2O (R03968, EC 4.2.1.33). Catalysed by 3-isopropylmalate/(R)-2-methylmalate dehydratase large subunit: Psed_1832; 3-isopropylmalate/(R)-2-methylmalate dehydratase small subunit: Psed_1833. Then: (2R,3S)-3-Isopropylmalate <=> 2-Isopropylmaleate + H2O (R04001, EC 4.2.1.33). Catalysed by 3-isopropylmalate/(R)-2-methylmalate dehydratase large subunit: Psed_1832; 3-isopropylmalate/(R)-2-methylmalate dehydratase small subunit: Psed_1833.
3. (2R,3S)-3-Isopropylmalate => 4-Methyl-2-oxopentanoate. (2R,3S)-3-Isopropylmalate + NAD+ <=> (2S)-2-Isopropyl-3-oxosuccinate + NADH + H+ (R04426, EC 1.1.1.85). Catalysed by 3-isopropylmalate dehydrogenase: Psed_0688, Psed_1826, Psed_4150. Then: 4-Methyl-2-oxopentanoate + CO2 <=> (2S)-2-Isopropyl-3-oxosuccinate (R01652). Non-enzymatic.

## Ectoine biosynthesis, aspartate => ectoine (module M00033, complete in this genome)
1. L-Aspartate => 4-Phospho-L-aspartate. ATP + L-Aspartate <=> ADP + 4-Phospho-L-aspartate (R00480, EC 2.7.2.4). Catalysed by aspartate kinase: Psed_0362, Psed_3000.
2. 4-Phospho-L-aspartate => L-Aspartate 4-semialdehyde. L-Aspartate 4-semialdehyde + Orthophosphate + NADP+ <=> 4-Phospho-L-aspartate + NADPH + H+ (R02291, EC 1.2.1.11). Catalysed by aspartate-semialdehyde dehydrogenase: Psed_0363.
3. L-Aspartate 4-semialdehyde => L-2,4-Diaminobutanoate. L-Glutamate + L-Aspartate 4-semialdehyde <=> 2-Oxoglutarate + L-2,4-Diaminobutanoate (R06977, EC 2.6.1.76). Catalysed by diaminobutyrate-2-oxoglutarate transaminase: Psed_5825.
4. L-2,4-Diaminobutanoate => N(gamma)-Acetyldiaminobutyrate. L-2,4-Diaminobutanoate + Acetyl-CoA <=> N(gamma)-Acetyldiaminobutyrate + CoA (R06978, EC 2.3.1.178). Catalysed by L-2,4-diaminobutyric acid acetyltransferase: Psed_5826.
5. N(gamma)-Acetyldiaminobutyrate => Ectoine. N(gamma)-Acetyldiaminobutyrate <=> H2O + Ectoine (R06979, EC 4.2.1.108). Catalysed by L-ectoine synthase: Psed_5824.

## Isoleucine biosynthesis, pyruvate => 2-oxobutanoate (module M00535, partly present)
1. Pyruvate => (R)-2-Methylmalate. Reaction R07399. No gene is listed for this step.
2. (R)-2-Methylmalate => 2-Methylmaleate. (R)-2-Methylmalate <=> 2-Methylmaleate + H2O (R03896, EC 4.2.1.35). Catalysed by 3-isopropylmalate/(R)-2-methylmalate dehydratase large subunit: Psed_1832; 3-isopropylmalate/(R)-2-methylmalate dehydratase small subunit: Psed_1833.
3. 2-Methylmaleate => D-erythro-3-Methylmalate. 2-Methylmaleate + H2O <=> D-erythro-3-Methylmalate (R03898, EC 4.2.1.35). Catalysed by 3-isopropylmalate/(R)-2-methylmalate dehydratase large subunit: Psed_1832; 3-isopropylmalate/(R)-2-methylmalate dehydratase small subunit: Psed_1833.
4. D-erythro-3-Methylmalate => 2-Oxobutanoate. 2-Oxobutanoate + CO2 + NADH + H+ <=> D-erythro-3-Methylmalate + NAD+ (R00994, EC 1.1.1.85). Catalysed by 3-isopropylmalate dehydrogenase: Psed_0688, Psed_1826, Psed_4150.

## Further reactions
  Links 2-Oxoglutarate + L-Phenylalanine and L-Glutamate + Phenylpyruvate. L-Phenylalanine + 2-Oxoglutarate <=> Phenylpyruvate + L-Glutamate (R00694, EC 2.6.1.1). Catalysed by aspartate aminotransferase: Psed_5465, Psed_6012.
  Links 2-Oxoglutarate + L-Tyrosine and L-Glutamate + 3-(4-Hydroxyphenyl)pyruvate. L-Tyrosine + 2-Oxoglutarate <=> 3-(4-Hydroxyphenyl)pyruvate + L-Glutamate (R00734, EC 2.6.1.1). Catalysed by aspartate aminotransferase: Psed_5465, Psed_6012.
  2-Oxoglutarate => Succinyl-CoA. 2 Reduced ferredoxin + Succinyl-CoA + CO2 + 2 H+ <=> 2 Oxidized ferredoxin + 2-Oxoglutarate + CoA (R01197, EC 1.2.7.11, 1.2.7.3). Catalysed by 2-oxoglutarate/2-oxoacid ferredoxin oxidoreductase subunit alpha: Psed_5549; 2-oxoglutarate/2-oxoacid ferredoxin oxidoreductase subunit beta: Psed_5550.
  2-Oxoglutarate => Succinyl-CoA. 2-Oxoglutarate + CoA + NAD+ <=> Succinyl-CoA + CO2 + NADH + H+ (R08549, EC 1.2.1.105). Catalysed by dihydrolipoyl dehydrogenase: Psed_3308, Psed_4565; multifunctional 2-oxoglutarate metabolism enzyme: Psed_5115.
  2-Oxoadipate => Glutaryl-CoA. 2-Oxoadipate + CoA + NAD+ <=> Glutaryl-CoA + CO2 + NADH + H+ (R01933, EC 1.2.1.-). Catalysed by dihydrolipoyl dehydrogenase: Psed_3308, Psed_4565.
  2-Oxoadipate <=> L-2-Aminoadipate. L-2-Aminoadipate + 2-Oxoglutarate <=> 2-Oxoadipate + L-Glutamate (R01939, EC 2.6.1.39). Catalysed by 2-aminoadipate transaminase: Psed_3564, Psed_6011, Psed_6682.
  Pyruvate => Acetyl-CoA. Pyruvate + CoA + NAD+ <=> Acetyl-CoA + CO2 + NADH + H+ (R00209, EC 1.2.1.104). Catalysed by pyruvate dehydrogenase E1 component: Psed_2141, Psed_3930; dihydrolipoyl dehydrogenase: Psed_3308, Psed_4565; pyruvate dehydrogenase E2 component (dihydrolipoyllysine-residue acetyltransferase): Psed_3712, Psed_4566.
  Pyruvate => Acetyl-CoA. 2 Reduced ferredoxin + Acetyl-CoA + CO2 + 2 H+ <=> 2 Oxidized ferredoxin + Pyruvate + CoA (R01196, EC 1.2.7.11). Catalysed by 2-oxoglutarate/2-oxoacid ferredoxin oxidoreductase subunit alpha: Psed_5549; 2-oxoglutarate/2-oxoacid ferredoxin oxidoreductase subunit beta: Psed_5550.
  3-Methyl-2-oxobutanoic acid => 2-Methylpropanoyl-CoA. 3-Methyl-2-oxobutanoic acid + CoA + NAD+ <=> 2-Methylpropanoyl-CoA + CO2 + NADH + H+ (R01210, EC 1.2.1.25). Catalysed by 2-oxoisovalerate dehydrogenase E1 component subunit alpha: Psed_3075, Psed_6610; 2-oxoisovalerate dehydrogenase E1 component subunit beta: Psed_3076, Psed_6609; dihydrolipoyl dehydrogenase: Psed_3308, Psed_4565; 2-oxoisovalerate dehydrogenase E2 component (dihydrolipoyl transacylase): Psed_3077, Psed_6608.
  2-Oxobutanoate <=> (S)-2-Aminobutanoate. (S)-2-Aminobutanoate + 2-Oxoglutarate <=> 2-Oxobutanoate + L-Glutamate (R10991, EC 2.6.1.42). Catalysed by branched-chain amino acid aminotransferase: Psed_4561.
  (S)-3-Methyl-2-oxopentanoic acid => (S)-2-Methylbutanoyl-CoA. (S)-3-Methyl-2-oxopentanoic acid + CoA + NAD+ <=> (S)-2-Methylbutanoyl-CoA + CO2 + NADH + H+ (R03171, EC 1.2.1.25). Catalysed by 2-oxoisovalerate dehydrogenase E1 component subunit alpha: Psed_3075, Psed_6610; 2-oxoisovalerate dehydrogenase E1 component subunit beta: Psed_3076, Psed_6609; dihydrolipoyl dehydrogenase: Psed_3308, Psed_4565; 2-oxoisovalerate dehydrogenase E2 component (dihydrolipoyl transacylase): Psed_3077, Psed_6608.
  Oxaloacetate <=> L-Aspartate. L-Aspartate + 2-Oxoglutarate <=> Oxaloacetate + L-Glutamate (R00355, EC 2.6.1.1). Catalysed by aspartate aminotransferase: Psed_5465, Psed_6012.
  alpha-Isopropylmalate => (2R,3S)-3-Isopropylmalate. (2R,3S)-3-Isopropylmalate <=> alpha-Isopropylmalate (R10170, EC 4.2.1.33). Catalysed by 3-isopropylmalate/(R)-2-methylmalate dehydratase large subunit: Psed_1832; 3-isopropylmalate/(R)-2-methylmalate dehydratase small subunit: Psed_1833.
  (2R,3S)-3-Isopropylmalate => 4-Methyl-2-oxopentanoate. (2R,3S)-3-Isopropylmalate + NAD+ <=> 4-Methyl-2-oxopentanoate + CO2 + NADH + H+ (R10052, EC 1.1.1.85). Catalysed by 3-isopropylmalate dehydrogenase: Psed_0688, Psed_1826, Psed_4150.
  4-Methyl-2-oxopentanoate <=> L-Leucine. L-Leucine + 2-Oxoglutarate <=> 4-Methyl-2-oxopentanoate + L-Glutamate (R01090, EC 2.6.1.42). Catalysed by branched-chain amino acid aminotransferase: Psed_4561.
  4-Methyl-2-oxopentanoate => 3-Methylbutanoyl-CoA. 4-Methyl-2-oxopentanoate + CoA + NAD+ <=> 3-Methylbutanoyl-CoA + CO2 + NADH + H+ (R01651, EC 1.2.1.25). Catalysed by 2-oxoisovalerate dehydrogenase E1 component subunit alpha: Psed_3075, Psed_6610; 2-oxoisovalerate dehydrogenase E1 component subunit beta: Psed_3076, Psed_6609; dihydrolipoyl dehydrogenase: Psed_3308, Psed_4565; 2-oxoisovalerate dehydrogenase E2 component (dihydrolipoyl transacylase): Psed_3077, Psed_6608.
  L-Alanine <=> Pyruvate. L-Alanine + Glyoxylate <=> Pyruvate + Glycine (R00369, EC 2.6.1.44, 2.6.1.-). Catalysed by alanine-glyoxylate transaminase / serine-glyoxylate transaminase / serine-pyruvate transaminase: Psed_1785; 2-aminoadipate transaminase: Psed_3564, Psed_6011, Psed_6682.
  2-(2'-Methylthio)ethylmalic acid <=> 3-(2'-Methylthio)ethylmalic acid (R08620, EC 4.2.1.170). Catalysed by 3-isopropylmalate/(R)-2-methylmalate dehydratase large subunit: Psed_1832.
  Links 2-Oxo-5-methylthiopentanoic acid and Homomethionine. 2-Oxo-5-methylthiopentanoic acid + L-Amino acid <=> Homomethionine + 2-Oxo acid (R08622, EC 2.6.1.-). Catalysed by branched-chain amino acid aminotransferase: Psed_4561.
  2-(3'-Methylthio)propylmalic acid <=> 3-(3'-Methylthio)propylmalic acid (R08624, EC 4.2.1.170). Catalysed by 3-isopropylmalate/(R)-2-methylmalate dehydratase large subunit: Psed_1832.
  Links 2-Oxo-6-methylthiohexanoic acid and Dihomomethionine. 2-Oxo-6-methylthiohexanoic acid + L-Amino acid <=> Dihomomethionine + 2-Oxo acid (R08626, EC 2.6.1.-). Catalysed by branched-chain amino acid aminotransferase: Psed_4561.
  2-(4'-Methylthio)butylmalic acid <=> 3-(4'-Methylthio)butylmalic acid (R08628, EC 4.2.1.170). Catalysed by 3-isopropylmalate/(R)-2-methylmalate dehydratase large subunit: Psed_1832.
  2-(5'-Methylthio)pentylmalic acid <=> 3-(5'-Methylthio)pentylmalic acid (R08634, EC 4.2.1.170). Catalysed by 3-isopropylmalate/(R)-2-methylmalate dehydratase large subunit: Psed_1832.
  2-(6'-Methylthio)hexylmalic acid <=> 3-(6'-Methylthio)hexylmalic acid (R08641, EC 4.2.1.170). Catalysed by 3-isopropylmalate/(R)-2-methylmalate dehydratase large subunit: Psed_1832.
  2-(7'-Methylthio)heptylmalic acid <=> 3-(7'-Methylthio)heptylmalic acid (R08645, EC 4.2.1.170). Catalysed by 3-isopropylmalate/(R)-2-methylmalate dehydratase large subunit: Psed_1832.

## Modules complete in this genome
  Valine/isoleucine biosynthesis, pyruvate => valine / 2-oxobutanoate => isoleucine (M00019)
  Ornithine biosynthesis, glutamate => ornithine (M00028)
  Ectoine biosynthesis, aspartate => ectoine (M00033)
  Citrate cycle, first carbon oxidation, oxaloacetate => 2-oxoglutarate (M00010)
  Citrate cycle, second carbon oxidation, 2-oxoglutarate => oxaloacetate (M00011)
  Leucine biosynthesis, 2-oxoisovalerate => 2-oxoisocaproate (M00432)
  Pyruvate oxidation, pyruvate => acetyl-CoA (M00307)

## Related pathways
  Citrate cycle (TCA cycle); Arginine biosynthesis; Alanine, aspartate and glutamate metabolism; Glycine, serine and threonine metabolism; Cysteine and methionine metabolism; Valine, leucine and isoleucine biosynthesis; Lysine biosynthesis; Lysine degradation; Pyruvate metabolism; Propanoate metabolism; Methane metabolism
